# Cardiolipin Biosynthesis CL(a-13:0/i-21:0/i-14:0/i-18:0)[rac] (SMP0529210)

Organism: Mus musculus
Category: Metabolite Pathway / Metabolic

## Reactions among these elements
1. Dihydroxyacetone phosphate + NADH => Glycerol 3-phosphate + NAD; enzyme: Glycerol-3-phosphate dehydrogenase [NAD(+)], cytoplasmic (Gpd1)
2. Anteisotridecanoyl-CoA + Glycerol 3-phosphate => Coenzyme A + LysoPA(a-13:0/0:0); enzyme: Glycerol-3-phosphate acyltransferase
3. LysoPA(a-13:0/0:0) + Isoheneicosanoyl-CoA => PA(a-13:0/i-21:0) + Coenzyme A; enzyme: 1-Acyl-sn-glycerol-3-phosphate acyltransferase epsilon
4. Cytidine triphosphate + PA(a-13:0/i-21:0) => Pyrophosphate + CDP-DG(a-13:0/i-21:0); enzyme: Phosphatidate cytidylyltransferase 2
5. CDP-DG(a-13:0/i-21:0) + Glycerol 3-phosphate => PGP(a-13:0/i-21:0) + Cytidine monophosphate; enzyme: CDP-diacylglycerol--glycerol-3-phosphate 3-phosphatidyltransferase, mitochondrial

## Proteins
Glycerol-3-phosphate dehydrogenase [NAD(+)], cytoplasmic (Gpd1, P13707); Glycerol-3-phosphate dehydrogenase [NAD(+)], cytoplasmic (Gpd1, Q5DTS5); 1-Acyl-sn-glycerol-3-phosphate acyltransferase epsilon (Agpat5, Q9D1E8); 1-acyl-sn-glycerol-3-phosphate acyltransferase epsilon (Agpat5, Q8CGN6); Phosphatidate cytidylyltransferase 2 (Cds2, Q99L43); Phosphatidate cytidylyltransferase 2 (Cds2, Q6NSU1); CDP-diacylglycerol--glycerol-3-phosphate 3-phosphatidyltransferase, mitochondrial (Pgs1, Q8BHF7); CDP-diacylglycerol--glycerol-3-phosphate 3-phosphatidyltransferase, mitochondrial (Pgs1, Q8R4R7); Phosphatidylglycerophosphatase and protein-tyrosine phosphatase 1 (Ptpmt1, Q66GT5); Phosphatidylglycerophosphatase and protein-tyrosine phosphatase 1 (Ptpmt1, Q9D622); Glycerol-3-phosphate acyltransferase; Cardiolipin synthase

## Genes in the diagram
Gpam, Crls1

## Metabolites
Anteisotridecanoyl-CoA; CDP-DG(a-13:0/i-21:0); CDP-DG(i-14:0/i-18:0); Coenzyme A; Cytidine monophosphate; Cytidine triphosphate; Dihydroxyacetone phosphate; Glycerol 3-phosphate; Hydrogen Ion; Isoheneicosanoyl-CoA; LysoPA(a-13:0/0:0); NAD; NADH; PA(a-13:0/i-21:0); PG(16:0/16:0); PGP(a-13:0/i-21:0); Phosphate; Pyrophosphate; Water

## Description
Cardiolipin (CL) is an important component of the inner mitochondrial membrane where it constitutes about 20% of the total lipid composition. It is essential for the optimal function of numerous enzymes that are involved in mitochondrial energy metabolism (Wikipedia). Cardiolipin biosynthesis occurs mainly in the mitochondria, but there also exists an alternative synthesis route for CDP-diacylglycerol that takes place in the endoplasmic reticulum. This second route may supplement this pathway. All membrane-localized enzymes are coloured dark green in the image. First, dihydroxyacetone phosphate (or glycerone phosphate) from glycolysis is used by the cytosolic enzyme glycerol-3-phosphate dehydrogenase [NAD(+)] to synthesize sn-glycerol 3-phosphate. Second, the mitochondrial outer membrane enzyme glycerol-3-phosphate acyltransferase esterifies an acyl-group to the sn-1 position of sn-glycerol 3-phosphate to form 1-acyl-sn-glycerol 3-phosphate (lysophosphatidic acid or LPA). Third, the enzyme 1-acyl-sn-glycerol-3-phosphate acyltransferase converts LPA into phosphatidic acid (PA or 1,2-diacyl-sn-glycerol 3-phosphate) by esterifying an acyl-group to the sn-2 position of the glycerol backbone. PA is then transferred to the inner mitochondrial membrane to continue cardiolipin synthesis. Fourth, magnesium-dependent phosphatidate cytidylyltransferase catalyzes the conversion of PA into CDP-diacylglycerol. Fifth, CDP-diacylglycerol--glycerol-3-phosphate 3-phosphatidyltransferase synthesizes phosphatidylglycerophosphate (PGP). Sixth, phosphatidylglycerophosphatase and protein-tyrosine phosphatase dephosphorylates PGP to form phosphatidylglycerol (PG). Last, cardiolipin synthase catalyzes the synthesis of cardiolipin by transferring a phosphatidyl group from a second CDP-diacylglycerol to PG. It requires a divalent metal cation cofactor.

## References
PMID 3027100, PMID 3755721, PMID 3015943, PMID 1721057, PMID 16682971, PMID 16141072